# Phenylalanine, tyrosine and tryptophan biosynthesis - Microbacterium sp. PAMC 28756
KEGG pathway mip00400
Organism: Microbacterium sp. PAMC 28756 (Prokaryotes > Bacteria > Actinomycetota > Microbacterium)
The steps and any description are KEGG's general ones. This genome's genes are matched to them by orthology.
Class: Metabolism > Amino acid metabolism

[Shikimate pathway, phosphoenolpyruvate + erythrose-4P => chorismate (module M00022, complete in this genome)]
(1) Phosphoenolpyruvate + D-Erythrose 4-phosphate => 2-Dehydro-3-deoxy-D-arabino-heptonate 7-phosphate. Phosphoenolpyruvate + D-Erythrose 4-phosphate + H2O <=> 2-Dehydro-3-deoxy-D-arabino-heptonate 7-phosphate + Orthophosphate (R01826, EC 2.5.1.54). Catalysed by 3-deoxy-7-phosphoheptulonate synthase: AXH82_16870.
(2) 2-Dehydro-3-deoxy-D-arabino-heptonate 7-phosphate => 3-Dehydroquinate. 2-Dehydro-3-deoxy-D-arabino-heptonate 7-phosphate <=> 3-Dehydroquinate + Orthophosphate (R03083, EC 4.2.3.4). Catalysed by 3-dehydroquinate synthase: AXH82_15040.
(3) 3-Dehydroquinate <=> 3-Dehydroshikimate. 3-Dehydroquinate <=> 3-Dehydroshikimate + H2O (R03084, EC 4.2.1.10). Catalysed by 3-dehydroquinate dehydratase II: AXH82_15030.
(4) 3-Dehydroshikimate <=> Shikimate. Reaction R02413. No gene is listed for this step.
(5) Shikimate => Shikimate 3-phosphate. ATP + Shikimate <=> ADP + Shikimate 3-phosphate (R02412, EC 2.7.1.71). Catalysed by shikimate kinase: AXH82_15045.
(6) Shikimate 3-phosphate <=> 5-O-(1-Carboxyvinyl)-3-phosphoshikimate. Phosphoenolpyruvate + Shikimate 3-phosphate <=> Orthophosphate + 5-O-(1-Carboxyvinyl)-3-phosphoshikimate (R03460, EC 2.5.1.19). Catalysed by 3-phosphoshikimate 1-carboxyvinyltransferase: AXH82_12740.
(7) 5-O-(1-Carboxyvinyl)-3-phosphoshikimate => Chorismate. 5-O-(1-Carboxyvinyl)-3-phosphoshikimate <=> Chorismate + Orthophosphate (R01714, EC 4.2.3.5). Catalysed by chorismate synthase: AXH82_15050.

[Tryptophan biosynthesis, chorismate => tryptophan (module M00023, partly present)]
(1) Chorismate => Anthranilate. Reaction R00985 or R00986. No gene is listed for this step.
(2) Anthranilate <=> N-(5-Phospho-D-ribosyl)anthranilate. N-(5-Phospho-D-ribosyl)anthranilate + Diphosphate <=> Anthranilate + 5-Phospho-alpha-D-ribose 1-diphosphate (R01073, EC 2.4.2.18). Catalysed by anthranilate phosphoribosyltransferase: AXH82_16645.
(3) N-(5-Phospho-D-ribosyl)anthranilate <=> 1-(2-Carboxyphenylamino)-1-deoxy-D-ribulose 5-phosphate (R03509, EC 5.3.1.24). Catalysed by phosphoribosyl isomerase A: AXH82_00465.
(4) 1-(2-Carboxyphenylamino)-1-deoxy-D-ribulose 5-phosphate <=> Indoleglycerol phosphate. 1-(2-Carboxyphenylamino)-1-deoxy-D-ribulose 5-phosphate <=> Indoleglycerol phosphate + CO2 + H2O (R03508, EC 4.1.1.48). Catalysed by indole-3-glycerol phosphate synthase: AXH82_14900.
(5) Indoleglycerol phosphate <=> L-Tryptophan. L-Serine + Indoleglycerol phosphate <=> L-Tryptophan + D-Glyceraldehyde 3-phosphate + H2O (R02722, EC 4.2.1.20). Catalysed by tryptophan synthase alpha chain: AXH82_14890; tryptophan synthase beta chain: AXH82_14895.

[Phenylalanine biosynthesis, chorismate => phenylpyruvate => phenylalanine (module M00024, partly present)]
(1) Chorismate <=> Prephenate (R01715, EC 5.4.99.5). Catalysed by chorismate mutase: AXH82_07450.
(2) Prephenate => Phenylpyruvate. Prephenate <=> Phenylpyruvate + H2O + CO2 (R01373, EC 4.2.1.51). Catalysed by prephenate dehydratase: AXH82_04030.
(3) Phenylpyruvate <=> L-Phenylalanine. L-Phenylalanine + 2-Oxoglutarate <=> Phenylpyruvate + L-Glutamate (R00694, EC 2.6.1.1, 2.6.1.9). Catalysed by aspartate aminotransferase: AXH82_02745; histidinol-phosphate aminotransferase: AXH82_00480, AXH82_01130, AXH82_05890.

[Tyrosine biosynthesis, chorismate => HPP => tyrosine (module M00025, partly present)]
(1) Chorismate <=> Prephenate. Reaction R01715 (AXH82_07450), as in step 1 of module M00024.
(2) Prephenate <=> 3-(4-Hydroxyphenyl)pyruvate. Prephenate + NAD+ <=> 3-(4-Hydroxyphenyl)pyruvate + CO2 + NADH + H+ (R01728, EC 1.3.1.12). Catalysed by prephenate dehydrogenase: AXH82_00215.
(3) 3-(4-Hydroxyphenyl)pyruvate <=> L-Tyrosine. L-Tyrosine + 2-Oxoglutarate <=> 3-(4-Hydroxyphenyl)pyruvate + L-Glutamate (R00734, EC 2.6.1.1, 2.6.1.9). Catalysed by aspartate aminotransferase: AXH82_02745; histidinol-phosphate aminotransferase: AXH82_00480, AXH82_01130, AXH82_05890.

[Further reactions]
- L-Arogenate => L-Phenylalanine. L-Arogenate <=> L-Phenylalanine + H2O + CO2 (R00691, EC 4.2.1.51). Catalysed by prephenate dehydratase: AXH82_04030.
- Indoleglycerol phosphate <=> Indole. Indoleglycerol phosphate <=> Indole + D-Glyceraldehyde 3-phosphate (R02340, EC 4.2.1.20). Catalysed by tryptophan synthase alpha chain: AXH82_14890; tryptophan synthase beta chain: AXH82_14895.
- Indole => L-Tryptophan. L-Serine + Indole <=> L-Tryptophan + H2O (R00674, EC 4.2.1.20). Catalysed by tryptophan synthase alpha chain: AXH82_14890; tryptophan synthase beta chain: AXH82_14895.

[Modules complete in this genome]
- Shikimate pathway, phosphoenolpyruvate + erythrose-4P => chorismate (M00022)
